Cardiolipin Biosynthesis CL(a-15:0/a-17:0/18:2(9Z,11Z)/21:0) (SMP0419186)

Organism: Mus musculus
Category: Metabolite Pathway / Metabolic

Summary
Cardiolipin (CL) is an important component of the inner mitochondrial membrane where it constitutes about 20% of the total lipid composition. It is essential for the optimal function of numerous enzymes that are involved in mitochondrial energy metabolism (Wikipedia). Cardiolipin biosynthesis occurs mainly in the mitochondria, but there also exists an alternative synthesis route for CDP-diacylglycerol that takes place in the endoplasmic reticulum. This second route may supplement this pathway. All membrane-localized enzymes are coloured dark green in the image. First, dihydroxyacetone phosphate (or glycerone phosphate) from glycolysis is used by the cytosolic enzyme glycerol-3-phosphate dehydrogenase [NAD(+)] to synthesize sn-glycerol 3-phosphate. Second, the mitochondrial outer membrane enzyme glycerol-3-phosphate acyltransferase esterifies an acyl-group to the sn-1 position of sn-glycerol 3-phosphate to form 1-acyl-sn-glycerol 3-phosphate (lysophosphatidic acid or LPA). Third, the enzyme 1-acyl-sn-glycerol-3-phosphate acyltransferase converts LPA into phosphatidic acid (PA or 1,2-diacyl-sn-glycerol 3-phosphate) by esterifying an acyl-group to the sn-2 position of the glycerol backbone. PA is then transferred to the inner mitochondrial membrane to continue cardiolipin synthesis. Fourth, magnesium-dependent phosphatidate cytidylyltransferase catalyzes the conversion of PA into CDP-diacylglycerol. Fifth, CDP-diacylglycerol--glycerol-3-phosphate 3-phosphatidyltransferase synthesizes phosphatidylglycerophosphate (PGP). Sixth, phosphatidylglycerophosphatase and protein-tyrosine phosphatase dephosphorylates PGP to form phosphatidylglycerol (PG). Last, cardiolipin synthase catalyzes the synthesis of cardiolipin by transferring a phosphatidyl group from a second CDP-diacylglycerol to PG. It requires a divalent metal cation cofactor.

References
PMID 3027100, PMID 3755721, PMID 3015943, PMID 1721057, PMID 16682971, PMID 16141072